One subsystem of AGORA2 Staphylococcus aureus HI049B, a genome-scale metabolic model of Staphylococcus aureus HI049B, version 2.01: 6 reactions and 4 genes.

1. (5-Glutamyl)-peptide:amino-acid 5-glutamyltransferase, EC 2.3.2.2
   L-3-Cyanoalanine + L-glutamate + proton <=> gamma-Glutamyl-beta-cyanoalanine + Water  (cytosol)
   Genes: SUW_RS16230

2. (5-Glutamyl)-peptide:amino-acid 5-glutamyltransferase, EC 2.3.2.2
   L-3-Cyanoalanine + L-glutamate + 2 proton => gamma-Glutamyl-3-aminopropiononitrile + Carbon dioxide + Water  (cytosol)
   Genes: SUW_RS16230

3. Alanyl Aminopeptidase (Cys-Gly), EC 3.4.11.1, 3.4.11.2, 3.4.11.23, 3.4.13.-, 3.4.13.18
   L-cysteinylglycine + Water => L-cysteine + Glycine  (cytosol)
   Genes: SUW_RS11170 or SUW_RS06045 or SUW_RS09270

4. Gamma-Glutamylcysteine Synthetase, EC 6.3.2.2
   ATP + L-cysteine + L-glutamate => ADP + gamma-L-Glutamyl-L-cysteine + proton + hydrogenphosphate  (cytosol)

5. Glutathione Synthetase, EC 6.3.2.3
   ATP + gamma-L-Glutamyl-L-cysteine + Glycine => ADP + Reduced glutathione + proton + hydrogenphosphate  (cytosol)

6. Gamma-glutamyltransferase, EC 2.3.2.2
   L-cysteinylglycine + L-glutamate => Reduced glutathione + Water  (cytosol)
   Genes: SUW_RS16230

Subsystem: Glutathione metabolism